One subsystem of complete metabolite info (LewisLabUCSD/celegans_reconciliation), a genome-scale metabolic model of an organism or community that the file does not name: 4 reactions and 3 genes.

reaction | equation | compartment | EC | gene rule | PMID
2-keto-isovalerate dehydrogenase (lipoamide) | 2-oxoisovalerate [mitochondrion] + an [apo BCAA dehydrogenase E2 protein] N6-(lipoyl)lysine [cytosol] -> CO2 [extracellular space] + an [apo BCAA dehydrogenase E2 protein] N6-(S-[2-methylpropanoyl]dihydrolipoyl)lysine [mitochondrion] | several | 1.2.4.4 | (Y39E4A.3) or (tag-173) | -
Dihydrolipoyllysine-residue (2-methylpropanoyl)transferase | CoA [extracellular space] + an [apo BCAA dehydrogenase E2 protein] N6-(S-[2-methylpropanoyl]dihydrolipoyl)lysine [mitochondrion] -> isobutyryl-CoA [extracellular space] + an [apo BCAA dehydrogenase E2 protein] N6-(dihydrolipoyl)lysine [nucleus] | several | 2.3.1.168 | ZK669.4 | -
Dihydrolipoyllysine-residue (2-methylpropanoyl)transferase | CoA [nucleus] + an [apo BCAA dehydrogenase E2 protein] N6-(S-[2-methylpropanoyl]dihydrolipoyl)lysine [mitochondrion] -> isobutyryl-CoA [cytosol] + an [apo BCAA dehydrogenase E2 protein] N6-(dihydrolipoyl)lysine [nucleus] | several | 2.3.1.168 | ZK669.4 | -
2-keto-isovalerate dehydrogenase (lipoamide) | 2-oxoisovalerate [cytosol] + an [apo BCAA dehydrogenase E2 protein] N6-(lipoyl)lysine [cytosol] -> CO2 [extracellular space] + an [apo BCAA dehydrogenase E2 protein] N6-(S-[2-methylpropanoyl]dihydrolipoyl)lysine [mitochondrion] | several | 1.2.4.4 | (Y39E4A.3) or (tag-173) | -

Subsystem: branched-chain alpha-keto acid dehydrogenase complex (for 2-oxoisovalerate)